One subsystem of AGORA2 Bacillus subtilis subsp subtilis str JH642, a genome-scale metabolic model of Bacillus subtilis subsp subtilis str JH642, version 2.01: 180 reactions and 28 genes (part 1 of 2).

1. 14-methyl-hexa-decanoyl-ACP[acyl-carrier-protein] transferase, EC 2.3.1.180
   14-methyl-hexa-decanoyl-ACP + CoA ⇌ acyl carrier protein + fa12coa,Anteiso-C17:0 CoA Anteisoheptadecanoyl-CoA  (cytosol)
   Genes: JH642_RS09395 or JH642_RS08775 or JH642_RS09400 or JH642_RS09390

2. 2-methylbutanoyl-CoA[acyl-carrier-protein] transferase, EC 2.3.1.180
   2-methylbutanoyl-CoA(4-) + acyl carrier protein ⇌ 2-methylbutanoyl-ACP,2-methylbutyryl-ACP + CoA  (cytosol)
   Genes: JH642_RS09390 or JH642_RS09400 or JH642_RS08775 or JH642_RS09395

3. 12-methyl-tetra-decanoyl-ACP[acyl-carrier-protein] transferase, EC 2.3.1.180
   12-methyl-tetra-decanoyl-ACP + CoA ⇌ acyl carrier protein + fa4coa,Anteiso-C15:0 CoA Anteisopentadecanoyl-CoA  (cytosol)
   Genes: JH642_RS09400 or JH642_RS09390 or JH642_RS09395 or JH642_RS08775

4. 2-methylpropionyl-CoA[acyl-carrier-protein] transferase, EC 2.3.1.180
   acyl carrier protein + isobutyryl-CoA(4-) ⇌ 2-methylpropionyl-ACP,isobutyryl-ACP + CoA  (cytosol)
   Genes: JH642_RS09395 or JH642_RS08775 or JH642_RS09400 or JH642_RS09390

5. 14-methyl-pentadecanoyl-ACP[acyl-carrier-protein] transferase, EC 2.3.1.180
   14-methyl-pentadecanoyl-ACP + CoA ⇌ acyl carrier protein + fa6coa,Iso-C16:0 CoA Isohexadecanoyl-CoA  (cytosol)
   Genes: JH642_RS08775 or JH642_RS09395 or JH642_RS09390 or JH642_RS09400

6. 15-methyl-hexa-decanoyl-ACP[acyl-carrier-protein] transferase, EC 2.3.1.180
   15-methyl-hexa-decanoyl-ACP + CoA ⇌ acyl carrier protein + fa11coa, Iso-C17:0 CoA Isoheptadecanoyl-CoA  (cytosol)
   Genes: JH642_RS09400 or JH642_RS09390 or JH642_RS09395 or JH642_RS08775

7. 13-methyl-tetra-decanoyl-ACP[acyl-carrier-protein] transferase, EC 2.3.1.180
   13-methyl-tetra-decanoyl-ACP + CoA ⇌ acyl carrier protein + fa3coa,Iso-C15:0 CoA Isopentadecanoyl-CoA  (cytosol)
   Genes: JH642_RS08775 or JH642_RS09395 or JH642_RS09390 or JH642_RS09400

8. 12-methyl-tridecanoyl-ACP[acyl-carrier-protein] transferase, EC 2.3.1.180
   12-methyl-tridecanoyl-ACP + CoA ⇌ acyl carrier protein + fa1coa,Iso-C14:0 CoA Isotetradecanoyl-CoA  (cytosol)
   Genes: JH642_RS08775 or JH642_RS09395 or JH642_RS09390 or JH642_RS09400

9. 3-methylbutanoyl-CoA[acyl-carrier-protein] transferase, EC 2.3.1.180
   acyl carrier protein + Isovaleryl-CoA ⇌ 3-methylbutanoyl-ACP,isovaleryl-ACP + CoA  (cytosol)
   Genes: JH642_RS09395 or JH642_RS08775 or JH642_RS09400 or JH642_RS09390

10. hexadecanoyl-ACP[acyl-carrier-protein] transferase, EC 2.3.1.180
   CoA + Palmitoyl-ACP (n-C16:0ACP) ⇌ acyl carrier protein + Palmitoyl-CoA (n-C16:0CoA)  (cytosol)
   Genes: JH642_RS09395 or JH642_RS08775 or JH642_RS09400 or JH642_RS09390

11. stearyl-ACP[acyl-carrier-protein] transferase, EC 2.3.1.180
   CoA + Octadecanoyl-ACP (n-C18:0ACP) ⇌ acyl carrier protein + Stearoyl-CoA (n-C18:0CoA)  (cytosol)
   Genes: JH642_RS08775 or JH642_RS09395 or JH642_RS09390 or JH642_RS09400

12. tetradecanoyl-ACP[acyl-carrier-protein] transferase, EC 2.3.1.180
   CoA + Myristoyl-ACP (n-C14:0ACP) ⇌ acyl carrier protein + Tetradecanoyl-CoA (n-C14:0CoA)  (cytosol)
   Genes: JH642_RS09390 or JH642_RS09400 or JH642_RS08775 or JH642_RS09395

13. myristoyl-1-acylglycerol-3-phosphate O-acyltransferase, EC 2.3.1.51
   1-tetradecanoyl-sn-glycerol 3-phosphate + Tetradecanoyl-CoA (n-C14:0CoA) → CoA + 1,2-ditetradecanoyl-sn-glycerol 3-phosphate  (cytosol)
   Genes: JH642_RS05350

14. CDP-diacylglycerol synthetase (n-C14:0), EC 2.7.7.41
   CTP + H+ + 1,2-ditetradecanoyl-sn-glycerol 3-phosphate → CDP-1,2-ditetradecanoylglycerol + Diphosphate  (cytosol)
   Genes: JH642_RS09105

15. Phosphatidylglycerol synthase (n-C14:0), EC 2.7.8.5
   CDP-1,2-ditetradecanoylglycerol + Glycerol 3-phosphate → CMP + H+ + Phosphatidylglycerophosphate (ditetradecanoyl, n-C14:0)  (cytosol)
   Genes: JH642_RS09285

16. Phosphatidylserine syntase (n-C14:0), EC 2.7.8.8
   CDP-1,2-ditetradecanoylglycerol + L-serine → CMP + H+ + phosphatidylserine (ditetradecanoyl, n-C14:0)  (cytosol)
   Genes: JH642_RS01395

17. Phosphatidylserine decarboxylase (n-C14:0), EC 4.1.1.65
   H+ + phosphatidylserine (ditetradecanoyl, n-C14:0) → CO2 + phosphatidylethanolamine (ditetradecanoyl, n-C14:0)  (cytosol)
   Genes: JH642_RS01405

18. stearoyl-1-acylglycerol-3-phosphate O-acyltransferase, EC 2.3.1.51
   1-octadecanoyl-sn-glycerol 3-phosphate + Stearoyl-CoA (n-C18:0CoA) → CoA + 1,2-dioctadecanoyl-sn-glycerol 3-phosphate  (cytosol)
   Genes: JH642_RS05350

19. CDP-diacylglycerol synthetase (n-C18:0), EC 2.7.7.41
   CTP + H+ + 1,2-dioctadecanoyl-sn-glycerol 3-phosphate → CDP-1,2-dioctadecanoylglycerol + Diphosphate  (cytosol)
   Genes: JH642_RS09105

20. Phosphatidylglycerol synthase (n-C18:0), EC 2.7.8.5
   CDP-1,2-dioctadecanoylglycerol + Glycerol 3-phosphate → CMP + H+ + Phosphatidylglycerophosphate (dioctadecanoyl, n-C18:0)  (cytosol)
   Genes: JH642_RS09285

21. phosphatidylglycerol phosphate phosphatase (n-C18:0), EC 3.1.3.27
   H2O + Phosphatidylglycerophosphate (dioctadecanoyl, n-C18:0) → Phosphatidylglycerol (dioctadecanoyl, n-C18:0) + phosphate  (cytosol)

22. stearoyl-cardiolipin synthase, EC 2.7.8.-
   2 Phosphatidylglycerol (dioctadecanoyl, n-C18:0) ⇌ cardiolipin (tetraoctadecanoyl, n-C18:0) + Glycerol  (cytosol)
   Genes: JH642_RS19760 or JH642_RS20075 or JH642_RS20100

23. myristoyl-cardiolipin synthase, EC 2.7.8.-
   2 Phosphatidylglycerol (ditetradecanoyl, n-C14:0) ⇌ cardiolipin (tetratetradecanoyl, n-C14:0) + Glycerol  (cytosol)
   Genes: JH642_RS20100 or JH642_RS19760 or JH642_RS20075

24. palmitoyl-cardiolipin synthase, EC 2.7.8.-
   2 Phosphatidylglycerol (dihexadecanoyl, n-C16:0) ⇌ cardiolipin (tetrahexadecanoyl, n-C16:0) + Glycerol  (cytosol)
   Genes: JH642_RS20100 or JH642_RS20075 or JH642_RS19760

25. anteisopentadecanoyl-cardiolipin synthase, EC 2.7.8.-
   2 Phosphatidylglycerol (12-methyl-tetradecanoyl, anteiso-C15) ⇌ cardiolipin (12-methyl-tetradecanoyl, anteiso-C15) + Glycerol  (cytosol)
   Genes: JH642_RS20075 or JH642_RS19760 or JH642_RS20100

26. anteisoheptadecanoyl-cardiolipin synthase, EC 2.7.8.-
   2 Phosphatidylglycerol (14-methyl-hexadecanoyl, anteiso-C17) ⇌ cardiolipin (14-methyl-hexadecanoyl, anteiso-C17) + Glycerol  (cytosol)
   Genes: JH642_RS19760 or JH642_RS20075 or JH642_RS20100

27. isotetradecanoyl-cardiolipin synthase, EC 2.7.8.-
   2 Phosphatidylglycerol (12-methyltridecanoyl, iso-C14) ⇌ cardiolipin (12-methyl-tridecanoyl, iso-C14) + Glycerol  (cytosol)
   Genes: JH642_RS20100 or JH642_RS19760 or JH642_RS20075

28. isopentadecanoyl-cardiolipin synthase, EC 2.7.8.-
   2 Phosphatidylglycerol (13-methyltetradecanoyl, iso-C15) ⇌ cardiolipin (13-methyl-tetradecanoyl, iso-C15) + Glycerol  (cytosol)
   Genes: JH642_RS20100 or JH642_RS20075 or JH642_RS19760

29. isohexadecanoyl-cardiolipin synthase, EC 2.7.8.-
   2 Phosphatidylglycerol (14-methylpentadecanoyl, iso-C16) ⇌ cardiolipin (14-methyl-pentadecanoyl, iso-C16) + Glycerol  (cytosol)
   Genes: JH642_RS20100 or JH642_RS20075 or JH642_RS19760

30. isoheptadecanoyl-cardiolipin synthase, EC 2.7.8.-
   2 Phosphatidylglycerol (15-methyl-hexadecanoyl, iso-C17) ⇌ cardiolipin (15-methyl-hexadecanoyl, iso-C17) + Glycerol  (cytosol)
   Genes: JH642_RS19760 or JH642_RS20075 or JH642_RS20100

31. Glycerol Kinase, EC 2.7.1.30
   ATP + Glycerol → ADP + Glycerol 3-phosphate + H+  (cytosol)
   Genes: JH642_RS05215

32. glycerol-3-phosphate acyltransferase (C12:0), EC 2.3.1.15
   Dodecanoyl-ACP (n-C12:0ACP) + Glycerol 3-phosphate → 1-acyl-sn-glycerol 3-phosphate(2-) + acyl carrier protein  (cytosol)
   Genes: JH642_RS08770 and JH642_RS09925

33. 1-tetradecanoyl-sn-glycerol 3-phosphate O-acyltransferase (n-C12:0), EC 2.3.1.51
   1-acyl-sn-glycerol 3-phosphate(2-) + Dodecanoyl-ACP (n-C12:0ACP) → acyl carrier protein + 1,2-didodecanoyl-sn-glycerol 3-phosphate  (cytosol)
   Genes: JH642_RS05350

34. CDP-diacylglycerol synthetase (n-C12:0), EC 2.7.7.41
   CTP + H+ + 1,2-didodecanoyl-sn-glycerol 3-phosphate → CDP-1,2-didodecanoylglycerol + Diphosphate  (cytosol)
   Genes: JH642_RS09105

35. Phosphatidylglycerol synthase (n-C12:0), EC 2.7.8.5
   CDP-1,2-didodecanoylglycerol + Glycerol 3-phosphate → CMP + H+ + Phosphatidylglycerophosphate (didodecanoyl, n-C12:0)  (cytosol)
   Genes: JH642_RS09285

36. Phosphatidylserine syntase (n-C12:0), EC 2.7.8.8
   CDP-1,2-didodecanoylglycerol + L-serine → CMP + H+ + phosphatidylserine (didodecanoyl, n-C12:0)  (cytosol)
   Genes: JH642_RS01395

37. Phosphatidylserine decarboxylase (n-C12:0), EC 4.1.1.65
   H+ + phosphatidylserine (didodecanoyl, n-C12:0) → CO2 + phosphatidylethanolamine (didodecanoyl, n-C12:0)  (cytosol)
   Genes: JH642_RS01405

38. Lysophospholipase L1 (2-acylglycerophosphotidate, n-C12:0), EC 3.1.1.5
   1-acyl-sn-glycerol 3-phosphate(2-) + H2O → laurate + Glycerol 3-phosphate + H+  (cytosol)
   Genes: JH642_RS16475

39. glycerol-3-phosphate acyltransferase (C14:0), EC 2.3.1.15
   Glycerol 3-phosphate + Myristoyl-ACP (n-C14:0ACP) → 1-tetradecanoyl-sn-glycerol 3-phosphate + acyl carrier protein  (cytosol)
   Genes: JH642_RS09925 and JH642_RS08770

40. 1-tetradecanoyl-sn-glycerol 3-phosphate O-acyltransferase (n-C14:0), EC 2.3.1.51
   1-tetradecanoyl-sn-glycerol 3-phosphate + Myristoyl-ACP (n-C14:0ACP) → acyl carrier protein + 1,2-ditetradecanoyl-sn-glycerol 3-phosphate  (cytosol)
   Genes: JH642_RS05350

41. Lysophospholipase L1 (2-acylglycerophosphotidate, n-C14:0), EC 3.1.1.5
   1-tetradecanoyl-sn-glycerol 3-phosphate + H2O → Glycerol 3-phosphate + H+ + tetradecanoate (n-C14:0)  (cytosol)
   Genes: JH642_RS16475

42. glycerol-3-phosphate acyltransferase (C14:1), EC 2.3.1.15
   Glycerol 3-phosphate + cis-tetradec-7-enoyl-[acyl-carrier protein] (n-C14:1) → 1-tetradec-7-enoyl-sn-glycerol 3-phosphate + acyl carrier protein  (cytosol)
   Genes: JH642_RS09925 and JH642_RS08770

43. 1-tetradec-7-enoyl-sn-glycerol 3-phosphate O-acyltransferase (n-C14:1), EC 2.3.1.51
   1-tetradec-7-enoyl-sn-glycerol 3-phosphate + cis-tetradec-7-enoyl-[acyl-carrier protein] (n-C14:1) → acyl carrier protein + 1,2-ditetradec-7-enoyl-sn-glycerol 3-phosphate  (cytosol)
   Genes: JH642_RS05350

44. CDP-diacylglycerol synthetase (n-C14:1), EC 2.7.7.41
   CTP + H+ + 1,2-ditetradec-7-enoyl-sn-glycerol 3-phosphate → CDP-1,2-ditetradec-7-enoylglycerol + Diphosphate  (cytosol)
   Genes: JH642_RS09105

45. Phosphatidylglycerol synthase (n-C14:1), EC 2.7.8.5
   CDP-1,2-ditetradec-7-enoylglycerol + Glycerol 3-phosphate → CMP + H+ + Phosphatidylglycerophosphate (ditetradec-7-enoyl, n-C14:1)  (cytosol)
   Genes: JH642_RS09285

46. Phosphatidylserine syntase (n-C14:1), EC 2.7.8.8
   CDP-1,2-ditetradec-7-enoylglycerol + L-serine → CMP + H+ + phosphatidylserine (ditetradec-7-enoyl, n-C14:1)  (cytosol)
   Genes: JH642_RS01395

47. Phosphatidylserine decarboxylase (n-C14:1), EC 4.1.1.65
   H+ + phosphatidylserine (ditetradec-7-enoyl, n-C14:1) → CO2 + phosphatidylethanolamine (ditetradec-7-enoyl, n-C14:1)  (cytosol)
   Genes: JH642_RS01405

48. Lysophospholipase L1 (2-acylglycerophosphotidate, n-C14:1), EC 3.1.1.5
   1-tetradec-7-enoyl-sn-glycerol 3-phosphate + H2O → Glycerol 3-phosphate + H+ + tetradecenoate (n-C14:1)  (cytosol)
   Genes: JH642_RS16475

49. glycerol-3-phosphate acyltransferase (C16:0), EC 2.3.1.15
   Glycerol 3-phosphate + Palmitoyl-ACP (n-C16:0ACP) → 1-hexadecanoyl-sn-glycerol 3-phosphate + acyl carrier protein  (cytosol)
   Genes: JH642_RS09925 and JH642_RS08770

50. palmitoyl-1-acylglycerol-3-phosphate O-acyltransferase, EC 2.3.1.51
   1-hexadecanoyl-sn-glycerol 3-phosphate + Palmitoyl-CoA (n-C16:0CoA) → CoA + 1,2-dihexadecanoyl-sn-glycerol 3-phosphate  (cytosol)
   Genes: JH642_RS05350

51. CDP-diacylglycerol synthetase (n-C16:0), EC 2.7.7.41
   CTP + H+ + 1,2-dihexadecanoyl-sn-glycerol 3-phosphate → CDP-1,2-dihexadecanoylglycerol + Diphosphate  (cytosol)
   Genes: JH642_RS09105

52. Phosphatidylglycerol synthase (n-C16:0), EC 2.7.8.5
   CDP-1,2-dihexadecanoylglycerol + Glycerol 3-phosphate → CMP + H+ + Phosphatidylglycerophosphate (dihexadecanoyl, n-C16:0)  (cytosol)
   Genes: JH642_RS09285

53. Phosphatidylserine syntase (n-C16:0), EC 2.7.8.8
   CDP-1,2-dihexadecanoylglycerol + L-serine → CMP + H+ + phosphatidylserine (dihexadecanoyl, n-C16:0)  (cytosol)
   Genes: JH642_RS01395

54. Phosphatidylserine decarboxylase (n-C16:0), EC 4.1.1.65
   H+ + phosphatidylserine (dihexadecanoyl, n-C16:0) → CO2 + phosphatidylethanolamine (dihexadecanoyl, n-C16:0)  (cytosol)
   Genes: JH642_RS01405

55. 1-hexadecanoyl-sn-glycerol 3-phosphate O-acyltransferase (n-C16:0), EC 2.3.1.51
   1-hexadecanoyl-sn-glycerol 3-phosphate + Palmitoyl-ACP (n-C16:0ACP) → acyl carrier protein + 1,2-dihexadecanoyl-sn-glycerol 3-phosphate  (cytosol)
   Genes: JH642_RS05350

56. Lysophospholipase L1 (2-acylglycerophosphotidate, n-C16:0), EC 3.1.1.5
   1-hexadecanoyl-sn-glycerol 3-phosphate + H2O → Glycerol 3-phosphate + H+ + Hexadecanoate (n-C16:0)  (cytosol)
   Genes: JH642_RS16475

57. glycerol-3-phosphate acyltransferase (C16:1), EC 2.3.1.15
   Glycerol 3-phosphate + cis-hexadec-9-enoyl-[acyl-carrier protein] (n-C16:1) → 1-hexadec-9-enoyl-sn-glycerol 3-phosphate + acyl carrier protein  (cytosol)
   Genes: JH642_RS09925 and JH642_RS08770

58. 1-hexadec-7-enoyl-sn-glycerol 3-phosphate O-acyltransferase (n-C16:1), EC 2.3.1.51
   1-hexadec-9-enoyl-sn-glycerol 3-phosphate + cis-hexadec-9-enoyl-[acyl-carrier protein] (n-C16:1) → acyl carrier protein + 1,2-dihexadec-9-enoyl-sn-glycerol 3-phosphate  (cytosol)
   Genes: JH642_RS05350

59. CDP-diacylglycerol synthetase (n-C16:1), EC 2.7.7.41
   CTP + H+ + 1,2-dihexadec-9-enoyl-sn-glycerol 3-phosphate → CDP-1,2-dihexadec-9-enoylglycerol + Diphosphate  (cytosol)
   Genes: JH642_RS09105

60. Phosphatidylglycerol synthase (n-C16:1), EC 2.7.8.5
   CDP-1,2-dihexadec-9-enoylglycerol + Glycerol 3-phosphate → CMP + H+ + Phosphatidylglycerophosphate (dihexadec-9-enoyl, n-C16:1)  (cytosol)
   Genes: JH642_RS09285

61. Phosphatidylserine syntase (n-C16:1), EC 2.7.8.8
   CDP-1,2-dihexadec-9-enoylglycerol + L-serine → CMP + H+ + phosphatidylserine (dihexadec-9-enoyl, n-C16:1)  (cytosol)
   Genes: JH642_RS01395

62. Phosphatidylserine decarboxylase (n-C16:1), EC 4.1.1.65
   H+ + phosphatidylserine (dihexadec-9-enoyl, n-C16:1) → CO2 + phosphatidylethanolamine (dihexadec-9enoyl, n-C16:1)  (cytosol)
   Genes: JH642_RS01405

63. Lysophospholipase L1 (2-acylglycerophosphotidate, n-C16:1), EC 3.1.1.5
   1-hexadec-9-enoyl-sn-glycerol 3-phosphate + H2O → Glycerol 3-phosphate + H+ + Hexadecenoate (n-C16:1)  (cytosol)
   Genes: JH642_RS16475

64. glycerol-3-phosphate acyltransferase (C18:0), EC 2.3.1.15
   Glycerol 3-phosphate + Octadecanoyl-ACP (n-C18:0ACP) → 1-octadecanoyl-sn-glycerol 3-phosphate + acyl carrier protein  (cytosol)
   Genes: JH642_RS08770 and JH642_RS09925

65. 1-octadecanoyl-sn-glycerol 3-phosphate O-acyltransferase (n-C18:0), EC 2.3.1.51
   1-octadecanoyl-sn-glycerol 3-phosphate + Octadecanoyl-ACP (n-C18:0ACP) → acyl carrier protein + 1,2-dioctadecanoyl-sn-glycerol 3-phosphate  (cytosol)
   Genes: JH642_RS05350

66. Lysophospholipase L1 (2-acylglycerophosphotidate, n-C18:0), EC 3.1.1.5
   1-octadecanoyl-sn-glycerol 3-phosphate + H2O → Glycerol 3-phosphate + H+ + octadecanoate (n-C18:0)  (cytosol)
   Genes: JH642_RS16475

67. glycerol-3-phosphate acyltransferase (C18:1), EC 2.3.1.15
   Glycerol 3-phosphate + cis-octadec-11-enoyl-[acyl-carrier protein] (n-C18:1) → 1-octadec-11-enoyl-sn-glycerol 3-phosphate + acyl carrier protein  (cytosol)
   Genes: JH642_RS08770 and JH642_RS09925

68. 1-octadec-7-enoyl-sn-glycerol 3-phosphate O-acyltransferase (n-C18:1), EC 2.3.1.51
   1-octadec-11-enoyl-sn-glycerol 3-phosphate + cis-octadec-11-enoyl-[acyl-carrier protein] (n-C18:1) → acyl carrier protein + 1,2-dioctadec-11-enoyl-sn-glycerol 3-phosphate  (cytosol)
   Genes: JH642_RS05350

69. CDP-diacylglycerol synthetase (n-C18:1), EC 2.7.7.41
   CTP + H+ + 1,2-dioctadec-11-enoyl-sn-glycerol 3-phosphate → CDP-1,2-dioctadec-11-enoylglycerol + Diphosphate  (cytosol)
   Genes: JH642_RS09105

70. Phosphatidylglycerol synthase (n-C18:1), EC 2.7.8.5
   CDP-1,2-dioctadec-11-enoylglycerol + Glycerol 3-phosphate → CMP + H+ + Phosphatidylglycerophosphate (dioctadec-11-enoyl, n-C18:1)  (cytosol)
   Genes: JH642_RS09285

71. Phosphatidylserine syntase (n-C18:1), EC 2.7.8.8
   CDP-1,2-dioctadec-11-enoylglycerol + L-serine → CMP + H+ + phosphatidylserine (dioctadec-11-enoyl, n-C18:1)  (cytosol)
   Genes: JH642_RS01395

72. Phosphatidylserine decarboxylase (n-C18:1), EC 4.1.1.65
   H+ + phosphatidylserine (dioctadec-11-enoyl, n-C18:1) → CO2 + phosphatidylethanolamine (dioctadec-11-enoyl, n-C18:1)  (cytosol)
   Genes: JH642_RS01405

73. Lysophospholipase L1 (2-acylglycerophosphotidate, n-C18:1), EC 3.1.1.5
   1-octadec-11-enoyl-sn-glycerol 3-phosphate + H2O → Glycerol 3-phosphate + H+ + octadecenoate (n-C18:1)  (cytosol)
   Genes: JH642_RS16475

74. anteisopentadecanoyl-glycerol-3-phosphate O-acyltransferase, EC 2.3.1.15
   fa4coa,Anteiso-C15:0 CoA Anteisopentadecanoyl-CoA + Glycerol 3-phosphate + H+ → 1-anteisopentadecanoyl-sn-glycerol 3-phosphate (12-methyl-tetradecanoyl, anteiso-C15) + CoA  (cytosol)
   Genes: JH642_RS09925 and JH642_RS08770

75. anteisopentadecanoyl-1-acylglycerol-3-phosphate O-acyltransferase, EC 2.3.1.51
   1-anteisopentadecanoyl-sn-glycerol 3-phosphate (12-methyl-tetradecanoyl, anteiso-C15) + fa4coa,Anteiso-C15:0 CoA Anteisopentadecanoyl-CoA → CoA + H+ + 1,2-dianteisopentadecanoyl-sn-glycerol 3-phosphate (12-methyl-tetradecanoyl, anteiso-C15)  (cytosol)
   Genes: JH642_RS05350

76. anteisopentadecanoyl-phosphatidate cytidylyltransferase, EC 2.7.7.41
   CTP + H+ + 1,2-dianteisopentadecanoyl-sn-glycerol 3-phosphate (12-methyl-tetradecanoyl, anteiso-C15) → CDP-1,2-dianteisopentadecanoylglycerol (12-methyl-tetradecanoyl, anteiso-C15) + Diphosphate  (cytosol)
   Genes: JH642_RS09105

77. anteisopentadecanoyl-CDPdiacylglycerolsn-glycerol-3-phosphate 3-phosphatidyltransferase, EC 2.7.8.5
   CDP-1,2-dianteisopentadecanoylglycerol (12-methyl-tetradecanoyl, anteiso-C15) + Glycerol 3-phosphate → CMP + H+ + Phosphatidylglycerophosphate (12-methyl-tetradecanoyl, anteiso-C15)  (cytosol)
   Genes: JH642_RS09285

78. anteisopentadecanoyl-CDPdiacylglycerol-serine O-phosphatidyltransferase, EC 2.7.8.8
   CDP-1,2-dianteisopentadecanoylglycerol (12-methyl-tetradecanoyl, anteiso-C15) + L-serine → CMP + H+ + Phosphatidylserine (12-methyl-tetradecanoyl, anteiso-C15)  (cytosol)
   Genes: JH642_RS01395

79. anteisopentadecanoyl-phosphatidylserine decarboxylase, EC 4.1.1.65
   H+ + Phosphatidylserine (12-methyl-tetradecanoyl, anteiso-C15) → CO2 + Phosphatidylethanolamine (12-methyl-tetradecanoyl, anteiso-C15)  (cytosol)
   Genes: JH642_RS01405

80. anteisoheptadecanoyl-glycerol-3-phosphate O-acyltransferase, EC 2.3.1.15
   fa12coa,Anteiso-C17:0 CoA Anteisoheptadecanoyl-CoA + Glycerol 3-phosphate → 1-anteisoheptadecanoyl-sn-glycerol 3-phosphate (14-methyl-hexadecanoyl, anteiso-C17) + CoA  (cytosol)
   Genes: JH642_RS08770 and JH642_RS09925

81. anteisoheptadecanoyl-1-acylglycerol-3-phosphate O-acyltransferase, EC 2.3.1.51
   1-anteisoheptadecanoyl-sn-glycerol 3-phosphate (14-methyl-hexadecanoyl, anteiso-C17) + fa12coa,Anteiso-C17:0 CoA Anteisoheptadecanoyl-CoA → CoA + 1,2-dianteisoheptadecanoyl-sn-glycerol 3-phosphate (14-methyl-hexadecanoyl, anteiso-C17)  (cytosol)
   Genes: JH642_RS05350

82. anteisoheptadecanoyl-phosphatidate cytidylyltransferase, EC 2.7.7.41
   CTP + H+ + 1,2-dianteisoheptadecanoyl-sn-glycerol 3-phosphate (14-methyl-hexadecanoyl, anteiso-C17) → CDP-1,2-dianteisoheptadecanoylglycerol (14-methyl-hexadecanoyl, anteiso-C17) + Diphosphate  (cytosol)
   Genes: JH642_RS09105

83. anteisoheptadecanoyl-CDPdiacylglycerolsn-glycerol-3-phosphate 3-phosphatidyltransferase, EC 2.7.8.5
   CDP-1,2-dianteisoheptadecanoylglycerol (14-methyl-hexadecanoyl, anteiso-C17) + Glycerol 3-phosphate → CMP + H+ + Phosphatidylglycerophosphate (14-methyl-hexadecanoyl, anteiso-C17)  (cytosol)
   Genes: JH642_RS09285

84. anteisoheptadecanoyl-Phosphatidylglycerophosphate phosphohydrolase, EC 3.1.3.27
   H2O + Phosphatidylglycerophosphate (14-methyl-hexadecanoyl, anteiso-C17) → Phosphatidylglycerol (14-methyl-hexadecanoyl, anteiso-C17) + phosphate  (cytosol)

85. anteisoheptadecanoyl-CDPdiacylglycerol-serine O-phosphatidyltransferase, EC 2.7.8.8
   CDP-1,2-dianteisoheptadecanoylglycerol (14-methyl-hexadecanoyl, anteiso-C17) + L-serine → CMP + H+ + Phosphatidylserine (14-methyl-hexadecanoyl, anteiso-C17)  (cytosol)
   Genes: JH642_RS01395

86. anteisoheptadecanoyl-phosphatidylserine decarboxylase, EC 4.1.1.65
   H+ + Phosphatidylserine (14-methyl-hexadecanoyl, anteiso-C17) → CO2 + Phosphatidylethanolamine (14-methyl-hexadecanoyl, anteiso-C17)  (cytosol)
   Genes: JH642_RS01405

87. anteisoheptadecanoyl-phosphatidic acid phosphatase, EC 3.1.3.4
   H2O + 1,2-dianteisoheptadecanoyl-sn-glycerol 3-phosphate (14-methyl-hexadecanoyl, anteiso-C17) → 1,2-Dianteisoheptadecanoyl-sn-glycerol + phosphate  (cytosol)

88. anteisoheptadecanoyl-UDP-glucosyltransferase (monoglucosyl)
   1,2-Dianteisoheptadecanoyl-sn-glycerol + UDPglucose ⇌ H+ + Monoglucosyl-1,2 dianteisoheptadecanoylglycerol + UDP  (cytosol)
   Genes: JH642_RS11995 or JH642_RS07430

89. anteisoheptadecanoyl-UDP-glucosyltransferase (diglucosyl)
   Monoglucosyl-1,2 dianteisoheptadecanoylglycerol + UDPglucose ⇌ Diglucosyl-1,2 dianteisoheptadecanoylglycerol + H+ + UDP  (cytosol)
   Genes: JH642_RS07430 or JH642_RS11995

Subsystem: Glycerophospholipid metabolism